AGORA2 Enterococcus casseliflavus EC20: Starch and sucrose metabolism
Organism: Enterococcus casseliflavus EC20
15 reactions and 47 genes.

1. 1,4-beta-D-Glucan glucohydrolase, EC 3.2.1.21
   cellobiose + Water -> 2 D-glucose  (cytosol)
   Genes: ECBG_RS0108570 or WP_015509309.1 or ECBG_RS0110895 or ECBG_RS0114500 or ECBG_RS0109365 or ECBG_RS0101570 or ECBG_RS0113455 or ECBG_RS0109370 or ECBG_RS0100570 or WP_026008113.1 or WP_015510114.1 or ECBG_RS0109345 or WP_015508836.1 or ECBG_RS0107030 or ECBG_RS0112525 or ECBG_RS0112545 or ECBG_RS0114330
   MetaNetX MNXR6106

2. D Glucose 1 phosphate D glucose 1 phosphate 6 phosphotransferase
   2 D-Glucose 1-phosphate + proton <-> Alpha-D-Glucose 1,6-bisphosphate + D-glucose  (cytosol)
   Genes: WP_015509924.1
   MetaNetX MNXR93696

3. beta-glucosidase (methyl-alpha-D-glucoside), EC 3.2.1.21
   Water + alpha-Methyl-D-glucoside <-> D-glucose + methanol  (cytosol)
   Genes: WP_015509309.1 or ECBG_RS0108570 or ECBG_RS0113455 or ECBG_RS0101570 or ECBG_RS0109365 or ECBG_RS0110895 or ECBG_RS0114500 or WP_015508836.1 or ECBG_RS0109345 or WP_015510114.1 or ECBG_RS0109370 or WP_026008113.1 or ECBG_RS0100570 or ECBG_RS0114330 or ECBG_RS0112545 or ECBG_RS0107030 or ECBG_RS0112525
   MetaNetX MNXR94312

4. beta-glucosidase, EC 3.2.1.21
   Water + beta-Methylglucoside <-> D-glucose + methanol  (cytosol)
   Genes: WP_015509309.1 or ECBG_RS0108570 or ECBG_RS0113455 or ECBG_RS0101570 or ECBG_RS0109365 or ECBG_RS0110895 or ECBG_RS0114500 or ECBG_RS0109345 or WP_015508836.1 or WP_015510114.1 or ECBG_RS0109370 or WP_026008113.1 or ECBG_RS0100570 or ECBG_RS0112545 or ECBG_RS0114330 or ECBG_RS0107030 or ECBG_RS0112525
   MetaNetX MNXR94313

5. Maltose phosphorylase, EC 2.4.1.8
   Maltose + hydrogenphosphate <-> beta D-Glucose 1-phosphate + D-glucose  (cytosol)
   Genes: (ECBG_RS0108445 or ECBG_RS0109890) and (ECBG_RS0109890 or WP_015510272.1 or WP_015510456.1 or ECBG_RS0108445)
   MetaNetX MNXR93724

6. alpha,alpha-Trehalose:orthophosphate beta-D-glucosyltransferase, EC 2.4.1.64
   hydrogenphosphate + Trehalose <-> beta D-Glucose 1-phosphate + D-glucose  (cytosol)
   Genes: (ECBG_RS0109890 or ECBG_RS0108445) and (ECBG_RS0108445 or WP_015510456.1 or WP_015510272.1 or ECBG_RS0109890)
   MetaNetX MNXR93767

7. Sucrose:sucrose 1F-beta-D-fructosyltransferase
   2 Sucrose <-> 1F-beta-D-Fructosylsucrose + D-glucose  (cytosol)
   Genes: WP_015510249.1 or ECBG_RS0108265

8. beta-fructofuranosidase, EC 3.2.1.26
   Water + Sucrose 6-phosphate -> D-Fructose + D-Glucose 6-phosphate  (cytosol)
   Genes: ECBG_RS0111185 or ECBG_RS0100315
   MetaNetX MNXR82862

9. trehalose 6-phosphate:phosphate b-D-glucosyltransferase, EC 2.4.1.216
   hydrogenphosphate + alpha,alpha-Trehalose 6-phosphate <-> D-Glucose 1-phosphate + D-Glucose 6-phosphate  (cytosol)
   Genes: ECBG_RS0112030
   MetaNetX MNXR70913

10. 3 phospho D glyceroyl phosphate alpha D glucose 1 phosphate 6 phosphotransferase
   3-Phospho-D-glyceroyl phosphate + D-Glucose 1-phosphate -> 3-Phospho-D-glycerate + Alpha-D-Glucose 1,6-bisphosphate  (cytosol)
   Genes: ECBG_RS0106855 or pfkA [WP_005229169.1]

11. glycogen synthase (ADPGlc), EC 2.4.1.21
   ADP alpha-D-glucoside(2-) -> ADP + Glycogen + proton  (cytosol)
   Genes: ECBG_RS0105735
   MetaNetX MNXR80378

12. glycogen phosphorylase
   Glycogen + hydrogenphosphate -> D-Glucose 1-phosphate  (cytosol)
   Genes: ECBG_RS0105730
   MetaNetX MNXR93939

13. Alpha-Glucosidase, EC 3.2.1.20
   Water + Maltose -> 2 D-glucose  (cytosol)
   Genes: WP_015509308.1 or ECBG_RS0115150 or WP_015509122.1 or ECBG_RS0109375 or WP_015509226.1 or ECBG_RS0116360 or ECBG_RS0100560 or ECBG_RS0115625
   KEGG R00028; MetaNetX MNXR101350

14. maltose-6-phosphate hydrolase, EC 3.2.1.122
   Water + Maltose 6-phosphate -> D-Glucose 6-phosphate + D-glucose  (cytosol)
   Genes: WP_005227470.1 or ECBG_RS0109865 or ECBG_RS0114370 or ECBG_RS0105180
   MetaNetX MNXR93691

15. maltose O-acetyltransferase, EC 2.3.1.79
   Acetyl-CoA + Maltose <-> Acetyl-maltose + Coenzyme A  (cytosol)
   Genes: ECBG_RS0104690 or ECBG_RS0113590 or ECBG_RS0107855 or P0G38_RS15375 [WP_005227205.1]
   MetaNetX MNXR3392